alpha-Linolenic acid metabolism in Helicobacter pylori (strain F32)
Subsystem of Path2Models BMID000000142523, a genome-scale metabolic model of Helicobacter pylori (strain F32). It holds 2 reactions and 2 genes.
The model assigns no subsystems; reactions are grouped by the KEGG pathway of their KEGG reaction, so a group may be only a fragment of its pathway. Arrows are two-way because the pipeline did not curate directions.

reaction | equation | compartment | EC | gene rule | PMID
MNXR48832_i: R07859 | alpha-linolenate + 1-acylglycerophosphocholine <=> a 1,2-diacyl-sn-glycero-3-phosphocholine + H2O | intracellular | 3.1.1.4 | HPF32_0480 or HPF32_0481 | -
MNXR60536_i: R07860 | 2-acylglycerophosphocholine + alpha-linolenate <=> a 1,2-diacyl-sn-glycero-3-phosphocholine + H2O | intracellular | 3.1.1.32 | HPF32_0480 or HPF32_0481 | -

Genes: HPF32_0480, HPF32_0481